One subsystem of The Consensus Genome-Scale Metabolic Model of Yeast (hongzhonglu/digital_cell_course), a genome-scale metabolic model of Saccharomyces cerevisiae S288C: 7 reactions and 9 genes.

1. acetyl-CoA ACP transacylase
   acetyl-CoA + ACP1 ⇌ acetyl-ACP + CoA  (mitochondrion)
   Genes: ACP1
   Evidence: PMID 15387819

2. acetyl-CoA carboxylase, reaction, EC 6.3.4.14
   acetyl-CoA + ATP + bicarbonate → ADP + H+ + malonyl-CoA + phosphate  (cytoplasm)
   Genes: BPL1 and ACC1

3. fatty-acyl-CoA synthase (n-C16:0CoA), EC 2.3.1.86
   acetyl-CoA + 21 H+ + 7 malonyl-CoA + 14 NADPH → 7 CO2 + 7 CoA + 7 H2O + 14 NADP(+) + palmitoyl-CoA  (cytoplasm)
   Genes: FAS1 and FAS2
   Evidence: PMID 22345606

4. fatty-acyl-CoA synthase (n-C18:0CoA), EC 2.3.1.86
   acetyl-CoA + 24 H+ + 8 malonyl-CoA + 16 NADPH → 8 CO2 + 8 CoA + 8 H2O + 16 NADP(+) + stearoyl-CoA  (cytoplasm)
   Genes: FAS1 and FAS2
   Evidence: PMID 22345606

5. malonyl-CoA-ACP transacylase, EC 2.3.1.39
   malonyl-CoA + ACP1 ⇌ carboxyacetyl-ACP + CoA  (mitochondrion)
   Genes: ACP1 and MCT1
   Evidence: PMID 15387819

6. fatty-acid--CoA ligase (hexadecenoate), ER membrane, EC 6.2.1.3
   CoA + ATP + palmitoleate ⇌ palmitoleoyl-CoA(4-) + AMP + diphosphate  (endoplasmic reticulum membrane)
   Genes: FAA4 or FAA1
   Evidence: PMID 22345606

7. fatty-acid--CoA ligase (octadecanoate), peroxisome, EC 6.2.1.3
   ATP + CoA + stearate ⇌ AMP + diphosphate + stearoyl-CoA  (peroxisome)
   Genes: FAA2
   Evidence: PMID 22345606

Genes: ACP1, BPL1, ACC1, MCT1, FAS1, FAS2, FAA4, FAA1, FAA2

Subsystem: Fatty acid biosynthesis